KBase model GCF_000018685.1: Pyrimidine metabolism
Organism: Lachnoclostridium phytofermentans ISDg
57 reactions and 44 genes.
The model file names no subsystems; reactions are grouped by the subsystem or pathway that their identifiers have in BiGG, VMH, KEGG or MetaCyc, so a group may be only a fragment of its pathway.

- ATP + CMP + H+ <=> ADP + CDP in the cytosol. ATP:CMP phosphotransferase (EC 2.7.4.14, 2.7.4.25), encoded by CPHY_RS19190 and CPHY_RS19865 and CPHY_RS18310 and CPHY_RS12650.
- CDP + trdrd => H2O + dCDP + trdox in the cytosol. 2'-Deoxycytidine diphosphate:oxidized-thioredoxin 2'-oxidoreductase (EC 1.17.4.1), encoded by CPHY_RS16695 or CPHY_RS16700.
- ATP + H+ + dCMP <=> ADP + dCDP in the cytosol. ATP:dCMP phosphotransferase (EC 2.7.4.14, 2.7.4.25), encoded by CPHY_RS19190 and CPHY_RS19865 and CPHY_RS18310 and CPHY_RS12650.
- dCTP + Cytidine <=> CMP + H+ + dCDP in the cytosol. dCTP:cytidine 5'-phosphotransferase (EC 2.7.1.48), encoded by CPHY_RS12325.
- Uridine + dCTP <=> H+ + UMP + dCDP in the cytosol. dCTP:uridine 5'-phosphotransferase (EC 2.7.1.48), encoded by CPHY_RS12325.
- dATP + Uridine <=> H+ + UMP + dADP in the cytosol. dATP:uridine 5'-phosphotransferase (EC 2.7.1.48), encoded by CPHY_RS12325.
- Uridine + TTP <=> H+ + UMP + dTDP in the cytosol. dTTP:uridine 5'-phosphotransferase (EC 2.7.1.48), encoded by CPHY_RS12325.
- H2O + UMP => Phosphate + Uridine in the cytosol. Uridine 5'-monophosphate phosphohydrolase (EC 3.1.3.5), encoded by CPHY_RS10255 and CPHY_RS20675.
- UTP + Uridine <=> UDP + H+ + UMP in the cytosol. UTP:uridine 5'-phosphotransferase (EC 2.7.1.48), encoded by CPHY_RS12325.
- dGTP + Uridine <=> H+ + UMP + dGDP in the cytosol. dGTP:uridine 5'-phosphotransferase (EC 2.7.1.48), encoded by CPHY_RS12325.
- GTP + Uridine <=> GDP + H+ + UMP in the cytosol. GTP:uridine 5'-phosphotransferase (EC 2.7.1.48), encoded by CPHY_RS12325 or CPHY_RS18245.
- ATP + Uridine <=> ADP + H+ + UMP in the cytosol. ATP:uridine 5'-phosphotransferase (EC 2.7.1.48), encoded by CPHY_RS12325 or CPHY_RS18245.
- Uridine + dUTP <=> H+ + UMP + dUDP in the cytosol. dUTP:uridine 5'-phosphotransferase (EC 2.7.1.48), encoded by CPHY_RS12325.
- ITP + Uridine <=> H+ + IDP + UMP in the cytosol. ITP:uridine 5'-phosphotransferase (EC 2.7.1.48), encoded by CPHY_RS12325 or CPHY_RS18245.
- ITP + Cytidine <=> CMP + H+ + IDP in the cytosol. ITP:cytidine 5'-phosphotransferase (EC 2.7.1.48), encoded by CPHY_RS19190 and CPHY_RS19865 and CPHY_RS18310 and CPHY_RS12650.
- 2 H+ + Glucose-1-phosphate + UMP => H2O + UDP-glucose in the cytosol. UDP-glucose glucophosphohydrolase (EC 3.6.1.45, 3.6.1.8, 3.6.1.9), no gene assigned.
- dUTP + Cytidine <=> CMP + H+ + dUDP in the cytosol. dUTP:cytidine 5'-phosphotransferase (EC 2.7.1.48), encoded by CPHY_RS12325.
- dGTP + Cytidine <=> CMP + H+ + dGDP in the cytosol. dGTP:cytidine 5'-phosphotransferase (EC 2.7.1.48), encoded by CPHY_RS12325.
- Phosphate + Uridine <=> Uracil + Ribose 1-phosphate in the cytosol. Uridine:phosphate alpha-D-ribosyltransferase (EC 2.4.2.2, 2.4.2.3), encoded by CPHY_RS13365 or CPHY_RS01515.
- Uracil + ribose-5-phosphate => H2O + Pseudouridine 5'-phosphate in the cytosol. uracil hydro-lyase (adding D-ribose 5-phosphate;pseudouridine-5'-phosphate-forming) (EC 3.2.-.-, 4.2.1.70), encoded by (CPHY_RS14295 and CPHY_RS18840 and CPHY_RS04705 and CPHY_RS00730) or (CPHY_RS14385 and CPHY_RS14395 and CPHY_RS12175 and CPHY_RS05500).
- Uracil + PRPP => PPi + H+ + UMP in the cytosol. UMP:diphosphate phospho-alpha-D-ribosyltransferase (EC 2.4.2.9), encoded by CPHY_RS03035.
- Phosphate + Deoxyuridine <=> Uracil + deoxyribose-1-phosphate in the cytosol. deoxyuridine:orthophosphate 2-deoxy-D-ribosyltransferase (EC 2.4.2.1, 2.4.2.23, 2.4.2.3), encoded by (CPHY_RS03275 and CPHY_RS10515 and CPHY_RS04030) or CPHY_RS13365.
- Phosphate + Cytidine <=> Cytosine + Ribose 1-phosphate in the cytosol. Cytidine:orthophosphate alpha-D-ribosyltransferase (EC 2.4.2.2), encoded by CPHY_RS13365.
- H2O + H+ + Cytosine => NH3 + Uracil in the cytosol. Cytosine aminohydrolase (EC 3.5.4.1), encoded by CPHY_RS18780.
- TTP + Cytidine <=> CMP + H+ + dTDP in the cytosol. dTTP:cytidine 5'-phosphotransferase (EC 2.7.1.48), encoded by CPHY_RS12325.
- dATP + Cytidine <=> CMP + H+ + dADP in the cytosol. dATP:cytidine 5'-phosphotransferase (EC 2.7.1.48), encoded by CPHY_RS12325.
- NADPH + H+ + trdox <=> NADP + trdrd in the cytosol. NADPH:oxidized-thioredoxin oxidoreductase (EC 1.6.4.5, 1.8.1.9), encoded by CPHY_RS07830 and CPHY_RS01380.
- CTP + trdrd => H2O + dCTP + trdox in the cytosol. 2'-Deoxyuridine 5'-triphosphate:oxydized-thioredoxin 2'-oxidoreductase (EC 1.17.4.2), encoded by CPHY_RS02925 and CPHY_RS15815.
- UTP + trdrd => H2O + dUTP + trdox in the cytosol. 2'-Deoxyuridine 5'-triphosphate:oxydized-thioredoxin 2'-oxidoreductase (EC 1.17.4.2), encoded by CPHY_RS02925 and CPHY_RS15815.
- H2O + dUTP => PPi + 2 H+ + dUMP in the cytosol. dUTP nucleotidohydrolase (EC 3.6.1.19, 3.6.1.23), encoded by CPHY_RS15750.
- ATP + Deoxyuridine <=> ADP + H+ + dUMP in the cytosol. ATP:deoxyuridine 5'-phosphotransferase (EC 2.7.1.21), encoded by CPHY_RS14805.
- H2O + dUMP => Phosphate + Deoxyuridine in the cytosol. 2'-Deoxyuridine 5'-monophosphate phosphohydrolase (EC 3.1.3.5), encoded by CPHY_RS10255 and CPHY_RS20675.
- 5-10-Methylenetetrahydrofolate + dUMP + FADH2 => FAD + H+ + Tetrahydrofolate + dTMP in the cytosol. 5,10-methylenetetrahydrofolate,NADPH:dUMP C-methyltransferase (EC 2.1.1.148), no gene assigned.
- H2O + dTMP => Phosphate + Thymidine in the cytosol. Thymidylate 5'-phosphohydrolase (EC 3.1.3.35, 3.1.3.5), encoded by CPHY_RS10255 and CPHY_RS20675.
- ATP + Thymidine <=> ADP + H+ + dTMP in the cytosol. ATP:thymidine 5'-phosphotransferase (EC 2.7.1.21), encoded by CPHY_RS14805.
- ATP + H+ + dTMP => ADP + dTDP in the cytosol. ATP:dTMP phosphotransferase (EC 2.7.4.12, 2.7.4.13, 2.7.4.9), no gene assigned.
- UDP + trdrd => H2O + dUDP + trdox in the cytosol. 2'-Deoxyuridine 5'-diphosphate:oxidized-thioredoxin 2'-oxidoreductase (EC 1.17.4.1), encoded by CPHY_RS16695 or CPHY_RS16700.
- H2O + dCMP => Phosphate + Deoxycytidine in the cytosol. 2'-Deoxycytidine 5'-monophosphate phosphohydrolase (EC 3.1.3.-, 3.1.3.5), encoded by CPHY_RS10255 and CPHY_RS20675.
- H2O + H+ + Deoxycytidine => NH3 + Deoxyuridine in the cytosol. Deoxycytidine aminohydrolase (EC 3.5.4.14, 3.5.4.5), encoded by CPHY_RS04040.
- PRPP + Orotate => PPi + H+ + Orotidylic acid in the cytosol. Orotidine-5'-phosphate:diphosphate phospho-alpha-D-ribosyl-transferase (EC 2.4.2.10), encoded by CPHY_RS11815.
- H+ + Orotidylic acid => CO2 + UMP in the cytosol. orotidine-5'-phosphate carboxy-lyase (UMP-forming) (EC 4.1.1.23), encoded by CPHY_RS04720.
- H2O + S-Dihydroorotate <=> H+ + N-Carbamoyl-L-aspartate in the cytosol. (S)-Dihydroorotate amidohydrolase (EC 3.5.2.3), encoded by CPHY_RS04715.
- H2O + 2',3'-Cyclic CMP => H+ + 3'-CMP in the cytosol. 2',3'-Cyclic CMP 3'-nucleotidohydrolase (EC 3.1.4.16), encoded by CPHY_RS17820 and CPHY_RS07575.
- H2O + CMP => Phosphate + Cytidine in the cytosol. Cytidine-5'-monophosphate phosphohydrolase (EC 3.1.3.5, 3.1.3.91), encoded by CPHY_RS10255 and CPHY_RS20675.
- GTP + Cytidine <=> GDP + CMP + H+ in the cytosol. GTP:cytidine 5'-phosphotransferase (EC 2.7.1.-, 2.7.1.48), encoded by CPHY_RS12325 or CPHY_RS18245.
- ATP + Cytidine <=> ADP + CMP + H+ in the cytosol. ATP:cytidine 5'-phosphotransferase (EC 2.7.1.-, 2.7.1.213, 2.7.1.48), encoded by CPHY_RS12325 or CPHY_RS18245.
- UTP + Cytidine <=> UDP + CMP + H+ in the cytosol. UTP:cytidine 5'-phosphotransferase (EC 2.7.1.48), encoded by CPHY_RS12325 or CPHY_RS18245.
- H2O + H+ + Cytidine => NH3 + Uridine in the cytosol. Cytidine aminohydrolase (EC 3.5.4.5), encoded by CPHY_RS04040.
- H2O + 2',3'-Cyclic UMP => H+ + 3'-UMP in the cytosol. 2',3'-Cyclic UMP 3'-nucleotidohydrolase (EC 3.1.4.16), encoded by CPHY_RS17820 and CPHY_RS07575.
- H2O + H+ + 5-Methylcytosine => NH3 + Thymine in the cytosol. 5-Methylcytosine aminohydrolase (EC 3.5.4.1), encoded by CPHY_RS18780.
- H2O + UppppU => UTP + H+ + UMP in the cytosol. P1,P4-bis(5'-uridyl)-tetraphosphate uridylohydrolase (EC 3.6.1.17), encoded by CPHY_RS02265.
- H2O + ATP + L-Glutamine + UTP => ADP + Phosphate + L-Glutamate + CTP + 2 H+ in the cytosol. UTP:L-glutamine amido-ligase (ADP-forming) (EC 6.3.4.2), encoded by CPHY_RS01740.
- ATP + NH3 + UTP <=> ADP + Phosphate + CTP + 2 H+ in the cytosol. UTP:ammonia ligase(ADP-forming) (EC 6.3.4.2), encoded by CPHY_RS01740.
- H2O + 2 ATP + L-Glutamine + H2CO3 => 2 ADP + Phosphate + L-Glutamate + 2 H+ + Carbamoylphosphate in the cytosol. hydrogen-carbonate:L-glutamine amido-ligase (ADP-forming, carbamate-phosphorylating) (EC 6.3.5.5), encoded by CPHY_RS02950 and CPHY_RS02955.
- L-Aspartate + Carbamoylphosphate => Phosphate + H+ + N-Carbamoyl-L-aspartate in the cytosol. Carbamoyl-phosphate:L-aspartate carbamoyltransferase (EC 2.1.3.2), encoded by CPHY_RS14185 or CPHY_RS14190.
- H2O + Hydrouracil => H+ + 3-Ureidopropanoate in the cytosol. 5,6-Dihydrouracil amidohydrolase (EC 3.5.2.2), encoded by CPHY_RS07795.
- H2O + Dihydrothymine => H+ + 3-Ureidoisobutyrate in the cytosol. 5,6-Dihydrothymine amidohydrolase (EC 3.5.2.2), encoded by CPHY_RS07795.